Pathway: Sulfur cycle - Sphingosinicella microcystinivorans
KEGG pathway smic01320
Organism: Sphingosinicella microcystinivorans (Prokaryotes > Bacteria > Alphaproteobacteria > Sphingosinicella)
Projected from a reference pathway through KEGG orthologs, so not all of it need apply to this organism.
Class: Pathway map

Sulfur is one of the six most common chemical elements CHNOPS that constitute living organisms. This map shows a biogeochemical cycle of sulfur compounds and how different microorganisms are responsible for chemical transformations under different environments including atmospheric, hydrospheric and lithospheric environments. Details of chemical reactions and responsible enzymes are shown in map00920 for Sulfur metabolism. Here chemical transformations are represented by KEGG modules, including sulfur reduction from elemental sulfur to hydrogen sulfide by sulfur-reducing bacteria and archaea, sulfide oxidation from hydrogen sulfide to elemental sulfur by sulfur-oxidizing phototrophs, sulfur oxidataion from thiosulfate to sulfate by sulfur-oxidizing chemotrophs, dissimilatory sulfate reduction by sulfate-reducing bacteria and archaea, and assimilatory sulfate reduction by both prokaryotes and eukaryotes excluding animals.

## Assimilatory sulfate reduction, sulfate => H2S (module M00176, partly present)
1. Sulfate => Adenylyl sulfate. ATP + Sulfate <=> Diphosphate + Adenylyl sulfate (R00529, EC 2.7.7.4). Catalysed by bifunctional enzyme CysN/CysC: SmB9_19020; sulfate adenylyltransferase subunit 2: cysD (SmB9_19010).
2. Adenylyl sulfate => 3'-Phosphoadenylyl sulfate. ATP + Adenylyl sulfate <=> ADP + 3'-Phosphoadenylyl sulfate (R00509, EC 2.7.1.25). Catalysed by bifunctional enzyme CysN/CysC: SmB9_19020.
3. 3'-Phosphoadenylyl sulfate => Sulfite. Thioredoxin + 3'-Phosphoadenylyl sulfate <=> Thioredoxin disulfide + Sulfite + Adenosine 3',5'-bisphosphate (R02021, EC 1.8.4.8). Catalysed by phosphoadenosine phosphosulfate reductase: cysH (SmB9_36930).
4. Sulfite => Hydrogen sulfide. Hydrogen sulfide + 3 NADP+ + 3 H2O <=> Sulfite + 3 NADPH + 3 H+ (R00858, EC 1.8.1.2). Catalysed by sulfite reductase (NADPH) hemoprotein beta-component: SmB9_36910.

## Further reactions
- Hydrogen sulfide => L-Cysteine. O-Acetyl-L-serine + Hydrogen sulfide <=> L-Cysteine + Acetate (R00897, EC 2.5.1.47). Catalysed by cysteine synthase: SmB9_18080, cysK_1 (SmB9_27430), SmB9_29490, cysK_2 (SmB9_36280).

## Modules complete in this genome
- Cysteine biosynthesis, serine => cysteine (M00021)
